Pathway: Nucleotide metabolism - Enterococcus avium
KEGG pathway eav01232
Organism: Enterococcus avium (Prokaryotes > Bacteria > Bacilli > Enterococcus)
Projected from a reference pathway through KEGG orthologs, so not all of it need apply to this organism.
Class: Pathway map

Deoxyribonucleotide biosynthesis, ADP/GDP/CDP/UDP => dATP/dGTP/dCTP/dUTP (module M00053, complete in this genome)
1) ADP => dADP. dADP + Thioredoxin disulfide + H2O <=> Thioredoxin + ADP (R02017, EC 1.17.4.1). Catalysed by ribonucleoside-diphosphate reductase alpha chain: nrdE (EH197_19775); ribonucleoside-diphosphate reductase beta chain: nrdF (EH197_19780).
2) dADP <=> dATP. ATP + dADP <=> ADP + dATP (R01137, EC 2.7.4.6). Catalysed by nucleoside-diphosphate kinase: EH197_04935.
3) New starting compound: GDP => dGDP. dGDP + Thioredoxin disulfide + H2O <=> GDP + Thioredoxin (R02019, EC 1.17.4.1). Catalysed by ribonucleoside-diphosphate reductase alpha chain: nrdE; ribonucleoside-diphosphate reductase beta chain: nrdF.
4) dGDP <=> dGTP. ATP + dGDP <=> ADP + dGTP (R01857, EC 2.7.4.6). Catalysed by nucleoside-diphosphate kinase: EH197_04935.
5) New starting compound: CDP => dCDP. dCDP + Thioredoxin disulfide + H2O <=> Thioredoxin + CDP (R02024, EC 1.17.4.1). Catalysed by ribonucleoside-diphosphate reductase alpha chain: nrdE; ribonucleoside-diphosphate reductase beta chain: nrdF.
6) dCDP <=> dCTP. ATP + dCDP <=> ADP + dCTP (R02326, EC 2.7.4.6). Catalysed by nucleoside-diphosphate kinase: EH197_04935.
7) New starting compound: UDP <=> dUDP. dUDP + Thioredoxin disulfide + H2O <=> Thioredoxin + UDP (R02018, EC 1.17.4.1). Catalysed by ribonucleoside-diphosphate reductase alpha chain: nrdE; ribonucleoside-diphosphate reductase beta chain: nrdF.
8) dUDP <=> dUTP. ATP + dUDP <=> ADP + dUTP (R02331, EC 2.7.4.6). Catalysed by nucleoside-diphosphate kinase: EH197_04935.

Pyrimidine deoxyribonucleotide biosynthesis, UDP => dTTP (module M00938, complete in this genome)
1) UDP <=> dUDP. Reaction R02018 (nrdE, nrdF), as in step 7 of module M00053.
2) dUDP <=> dUTP. Reaction R02331 (EH197_04935), as in step 8 of module M00053.
3) dUTP => dUMP. dUTP + H2O <=> dUMP + Diphosphate (R02100, EC 3.6.1.23). Catalysed by dUTP diphosphatase: EH197_01280.
4) dUMP => dTMP. dUMP + 5,10-Methylenetetrahydrofolate <=> Dihydrofolate + dTMP (R02101, EC 2.1.1.45). Catalysed by thymidylate synthase: thyA (EH197_05825).
5) dTMP => dTDP. ATP + dTMP <=> ADP + dTDP (R02094, EC 2.7.4.9). Catalysed by dTMP kinase: EH197_20460.
6) dTDP <=> dTTP. ATP + dTDP <=> ADP + dTTP (R02093, EC 2.7.4.6). Catalysed by nucleoside-diphosphate kinase: EH197_04935.

Guanine ribonucleotide biosynthesis, IMP => GDP,GTP (module M00050, complete in this genome)
1) IMP => Xanthosine 5'-phosphate. IMP + NAD+ + H2O <=> Xanthosine 5'-phosphate + NADH + H+ (R01130, EC 1.1.1.205). Catalysed by IMP dehydrogenase: guaB (EH197_24170).
2) Xanthosine 5'-phosphate => GMP. ATP + Xanthosine 5'-phosphate + Ammonia <=> AMP + Diphosphate + GMP (R01230, EC 6.3.5.2). Catalysed by GMP synthase (glutamine-hydrolysing): EH197_22950. Alternatively: ATP + Xanthosine 5'-phosphate + L-Glutamine + H2O <=> AMP + Diphosphate + GMP + L-Glutamate (R01231, EC 6.3.5.2). Catalysed by GMP synthase (glutamine-hydrolysing): EH197_22950.
3) GMP <=> GDP. ATP + GMP <=> ADP + GDP (R00332, EC 2.7.4.8). Catalysed by guanylate kinase: EH197_15580, EH197_22400.
4) GDP <=> GTP. ATP + GDP <=> ADP + GTP (R00330, EC 2.7.4.6). Catalysed by nucleoside-diphosphate kinase: EH197_04935.

Pyrimidine ribonucleotide biosynthesis, UMP => UDP/UTP,CDP/CTP (module M00052, complete in this genome)
1) UMP <=> UDP. ATP + UMP <=> ADP + UDP (R00158, EC 2.7.4.22). Catalysed by uridylate kinase: EH197_18325.
2) UDP <=> UTP. ATP + UDP <=> ADP + UTP (R00156, EC 2.7.4.6). Catalysed by nucleoside-diphosphate kinase: EH197_04935.
3) UTP => CTP. ATP + UTP + Ammonia <=> ADP + Orthophosphate + CTP (R00571, EC 6.3.4.2). Catalysed by CTP synthase: EH197_13725. Alternatively: ATP + UTP + L-Glutamine + H2O <=> ADP + Orthophosphate + CTP + L-Glutamate (R00573, EC 6.3.4.2). Catalysed by CTP synthase: EH197_13725.
4) CTP <=> CDP. ATP + CDP <=> ADP + CTP (R00570, EC 2.7.4.6). Catalysed by nucleoside-diphosphate kinase: EH197_04935.

Adenine ribonucleotide biosynthesis, IMP => ADP,ATP (module M00049, complete in this genome)
1) IMP => N6-(1,2-Dicarboxyethyl)-AMP. GTP + IMP + L-Aspartate <=> GDP + Orthophosphate + N6-(1,2-Dicarboxyethyl)-AMP (R01135, EC 6.3.4.4). Catalysed by adenylosuccinate synthase: EH197_00550.
2) N6-(1,2-Dicarboxyethyl)-AMP => AMP. N6-(1,2-Dicarboxyethyl)-AMP <=> Fumarate + AMP (R01083, EC 4.3.2.2). Catalysed by adenylosuccinate lyase: purB (EH197_15925).
3) AMP <=> ADP. ATP + AMP <=> 2 ADP (R00127, EC 2.7.4.3). Catalysed by adenylate kinase: EH197_07920.
4) ADP <=> ATP. ATP + NDP <=> ADP + Nucleoside triphosphate (R00331, EC 2.7.4.6). Catalysed by nucleoside-diphosphate kinase: EH197_04935.

Guanine ribonucleotide degradation, GMP => Urate (module M00959, partly present)
1) GMP => Guanosine. GMP + H2O <=> Guanosine + Orthophosphate (R01227, EC 3.1.3.5). Catalysed by 5'-nucleotidase: EH197_09510.
2) Guanosine <=> Guanine. Guanosine + Orthophosphate <=> Guanine + alpha-D-Ribose 1-phosphate (R02147, EC 2.4.2.1). Catalysed by purine-nucleoside phosphorylase: EH197_22825; purine-nucleoside phosphorylase: deoD (EH197_22820); purine/pyrimidine-nucleoside phosphorylase: EH197_05835.
3) Guanine => Xanthine. Reaction R01676. No gene is listed for this step.
4) Xanthine => Urate. Reaction R02103 or R02107. No gene is listed for this step.

Further reactions
IMP => Inosine. IMP + H2O <=> Inosine + Orthophosphate (R01126, EC 3.1.3.5). Catalysed by 5'-nucleotidase: EH197_09510.
AMP => Adenosine. AMP + H2O <=> Adenosine + Orthophosphate (R00183, EC 3.1.3.5). Catalysed by 5'-nucleotidase: EH197_09510.
Inosine <=> Hypoxanthine. Inosine + Orthophosphate <=> Hypoxanthine + alpha-D-Ribose 1-phosphate (R01863, EC 2.4.2.1). Catalysed by purine-nucleoside phosphorylase: EH197_22825; purine-nucleoside phosphorylase: deoD; purine/pyrimidine-nucleoside phosphorylase: EH197_05835.
Adenine <=> AMP. AMP + Diphosphate <=> Adenine + 5-Phospho-alpha-D-ribose 1-diphosphate (R00190, EC 2.4.2.7). Catalysed by adenine phosphoribosyltransferase: EH197_15070.
Adenine => Hypoxanthine. Adenine + H2O <=> Hypoxanthine + Ammonia (R01244, EC 3.5.4.2). Catalysed by adenine deaminase: ade (EH197_04080).
Hypoxanthine => IMP. IMP + Diphosphate <=> Hypoxanthine + 5-Phospho-alpha-D-ribose 1-diphosphate (R01132, EC 2.4.2.8). Catalysed by hypoxanthine phosphoribosyltransferase: hpt (EH197_22265).
GMP => IMP. IMP + Ammonia + NADP+ <=> GMP + NADPH + H+ (R01134, EC 1.7.1.7). Catalysed by GMP reductase: guaC (EH197_15865).
dGMP => Deoxyguanosine. dGMP + H2O <=> Deoxyguanosine + Orthophosphate (R01968, EC 3.1.3.5). Catalysed by 5'-nucleotidase: EH197_09510.
Deoxyguanosine <=> Guanine. Deoxyguanosine + Orthophosphate <=> Guanine + 2-Deoxy-D-ribose 1-phosphate (R01969, EC 2.4.2.1). Catalysed by purine-nucleoside phosphorylase: EH197_22825; purine-nucleoside phosphorylase: deoD.
Guanine => GMP. GMP + Diphosphate <=> Guanine + 5-Phospho-alpha-D-ribose 1-diphosphate (R01229, EC 2.4.2.22, 2.4.2.8). Catalysed by hypoxanthine phosphoribosyltransferase: hpt; xanthine phosphoribosyltransferase: EH197_15945.
dGMP <=> dGDP. ATP + dGMP <=> ADP + dGDP (R02090, EC 2.7.4.8). Catalysed by guanylate kinase: EH197_15580, EH197_22400.
Uracil => UMP. UMP + Diphosphate <=> Uracil + 5-Phospho-alpha-D-ribose 1-diphosphate (R00966, EC 2.4.2.9). Catalysed by uracil phosphoribosyltransferase: EH197_19485; pyrimidine operon attenuation protein / uracil phosphoribosyltransferase: pyrR (EH197_15250).
UMP => Uridine. UMP + H2O <=> Uridine + Orthophosphate (R00963, EC 3.1.3.5). Catalysed by 5'-nucleotidase: EH197_09510.
Uridine => UMP. ATP + Uridine <=> ADP + UMP (R00964, EC 2.7.1.48). Catalysed by uridine kinase: EH197_07770.
Uridine => UMP. GTP + Uridine <=> GDP + UMP (R00968, EC 2.7.1.48). Catalysed by uridine kinase: EH197_07770.
Uridine => Uracil. Uridine + H2O <=> Uracil + D-Ribose (R01080, EC 3.2.2.8). Catalysed by ribosylpyrimidine nucleosidase: EH197_07985.
Uridine <=> Uracil. Uridine + Orthophosphate <=> Uracil + alpha-D-Ribose 1-phosphate (R01876, EC 2.4.2.2). Catalysed by pyrimidine-nucleoside phosphorylase: EH197_22865; purine/pyrimidine-nucleoside phosphorylase: EH197_05835.
CMP => Cytidine. CMP + H2O <=> Cytidine + Orthophosphate (R00511, EC 3.1.3.5). Catalysed by 5'-nucleotidase: EH197_09510.
Cytidine => CMP. ATP + Cytidine <=> ADP + CMP (R00513, EC 2.7.1.48). Catalysed by uridine kinase: EH197_07770.
CMP <=> CDP. ATP + CMP <=> ADP + CDP (R00512, EC 2.7.4.25). Catalysed by CMP/dCMP kinase: EH197_14195.
Cytidine => CMP. GTP + Cytidine <=> GDP + CMP (R00517, EC 2.7.1.48). Catalysed by uridine kinase: EH197_07770.
Cytidine => Uridine. Cytidine + H2O <=> Uridine + Ammonia (R01878, EC 3.5.4.5). Catalysed by cytidine deaminase: EH197_22855.
Cytidine => Cytosine. Cytidine + H2O <=> Cytosine + D-Ribose (R02137, EC 3.2.2.8). Catalysed by ribosylpyrimidine nucleosidase: EH197_07985.
Cytidine <=> Cytosine. Cytidine + Orthophosphate <=> Cytosine + alpha-D-Ribose 1-phosphate (R02296, EC 2.4.2.2). Catalysed by pyrimidine-nucleoside phosphorylase: EH197_22865; purine/pyrimidine-nucleoside phosphorylase: EH197_05835.
dCMP => dUMP. dCMP + H2O <=> dUMP + Ammonia (R01663, EC 3.5.4.12). Catalysed by dCMP deaminase: EH197_15720.
dUMP => dUDP. ATP + dUMP <=> ADP + dUDP (R02098, EC 2.7.4.9). Catalysed by dTMP kinase: EH197_20460.
dUMP => Deoxyuridine. dUMP + H2O <=> Deoxyuridine + Orthophosphate (R02102, EC 3.1.3.5). Catalysed by 5'-nucleotidase: EH197_09510.
Deoxyuridine => dUMP. ATP + Deoxyuridine <=> ADP + dUMP (R02099, EC 2.7.1.21). Catalysed by thymidine kinase: EH197_19510.
dCMP => Deoxycytidine. dCMP + H2O <=> Deoxycytidine + Orthophosphate (R01664, EC 3.1.3.5). Catalysed by 5'-nucleotidase: EH197_09510.
dCMP <=> dCDP. ATP + dCMP <=> ADP + dCDP (R01665, EC 2.7.4.25). Catalysed by CMP/dCMP kinase: EH197_14195.
Deoxycytidine => Deoxyuridine. Deoxycytidine + H2O <=> Deoxyuridine + Ammonia (R02485, EC 3.5.4.5). Catalysed by cytidine deaminase: EH197_22855.
dCTP => dUTP. dCTP + H2O <=> dUTP + Ammonia (R02325, EC 3.5.4.13). Catalysed by dCTP deaminase: dcd (EH197_17880).
dTMP => Thymidine. dTMP + H2O <=> Thymidine + Orthophosphate (R01569, EC 3.1.3.5). Catalysed by 5'-nucleotidase: EH197_09510.
Thymidine => dTMP. ATP + Thymidine <=> ADP + dTMP (R01567, EC 2.7.1.21). Catalysed by thymidine kinase: EH197_19510.
Thymidine <=> Thymine. Thymidine + Orthophosphate <=> Thymine + 2-Deoxy-D-ribose 1-phosphate (R01570, EC 2.4.2.2). Catalysed by pyrimidine-nucleoside phosphorylase: EH197_22865; purine/pyrimidine-nucleoside phosphorylase: EH197_05835.
dTTP => dTMP. dTTP + H2O <=> dTMP + Diphosphate (R11323, EC 3.6.1.-). Catalysed by nucleoside triphosphate pyrophosphatase: maf (EH197_22485).
Adenosine <=> Adenine. Adenosine + Orthophosphate <=> Adenine + alpha-D-Ribose 1-phosphate (R01561, EC 2.4.2.1). Catalysed by purine-nucleoside phosphorylase: EH197_22825; purine-nucleoside phosphorylase: deoD; purine/pyrimidine-nucleoside phosphorylase: EH197_05835.
Xanthine => Xanthosine 5'-phosphate. Xanthosine 5'-phosphate + Diphosphate <=> Xanthine + 5-Phospho-alpha-D-ribose 1-diphosphate (R02142, EC 2.4.2.22, 2.4.2.8). Catalysed by hypoxanthine phosphoribosyltransferase: hpt; xanthine phosphoribosyltransferase: EH197_15945.
Xanthosine 5'-phosphate => Xanthosine. Xanthosine 5'-phosphate + H2O <=> Xanthosine + Orthophosphate (R02719, EC 3.1.3.5). Catalysed by 5'-nucleotidase: EH197_09510.
Xanthosine <=> Xanthine. Xanthosine + Orthophosphate <=> Xanthine + alpha-D-Ribose 1-phosphate (R02297, EC 2.4.2.1). Catalysed by purine-nucleoside phosphorylase: EH197_22825; purine-nucleoside phosphorylase: deoD; purine/pyrimidine-nucleoside phosphorylase: EH197_05835.
ATP => dATP. ATP + Formate <=> dATP + CO2 + H2O (R11634, EC 1.1.98.6). Catalysed by ribonucleoside-triphosphate reductase (formate): EH197_20315.
GTP => dGTP. GTP + Formate <=> dGTP + CO2 + H2O (R11633, EC 1.1.98.6). Catalysed by ribonucleoside-triphosphate reductase (formate): EH197_20315.
UTP => UMP. UTP + H2O <=> UMP + Diphosphate (R00662, EC 3.6.1.-). Catalysed by nucleoside triphosphate pyrophosphatase: maf.
UTP => dUTP. UTP + Formate <=> dUTP + CO2 + H2O (R11635, EC 1.1.98.6). Catalysed by ribonucleoside-triphosphate reductase (formate): EH197_20315.
CTP => CMP. CTP + H2O <=> CMP + Diphosphate (R00515, EC 3.6.1.-). Catalysed by nucleoside triphosphate pyrophosphatase: maf.
CTP => dCTP. CTP + Formate <=> dCTP + CO2 + H2O (R11636, EC 1.1.98.6). Catalysed by ribonucleoside-triphosphate reductase (formate): EH197_20315.
dIDP <=> dITP. ATP + dIDP <=> ADP + dITP (R03530, EC 2.7.4.6). Catalysed by nucleoside-diphosphate kinase: EH197_04935.
2'-Deoxyinosine 5'-phosphate => Deoxyinosine. 2'-Deoxyinosine 5'-phosphate + H2O <=> Deoxyinosine + Orthophosphate (R12958, EC 3.1.3.5). Catalysed by 5'-nucleotidase: EH197_09510.
Deoxyinosine <=> Hypoxanthine. Deoxyinosine + Orthophosphate <=> Hypoxanthine + 2-Deoxy-D-ribose 1-phosphate (R02748, EC 2.4.2.1). Catalysed by purine-nucleoside phosphorylase: EH197_22825; purine-nucleoside phosphorylase: deoD.
IDP <=> ITP. ATP + IDP <=> ADP + ITP (R00722, EC 2.7.4.6). Catalysed by nucleoside-diphosphate kinase: EH197_04935.
dAMP <=> dADP. ATP + dAMP <=> ADP + dADP (R01547, EC 2.7.4.3). Catalysed by adenylate kinase: EH197_07920.
dAMP => Deoxyadenosine. dAMP + H2O <=> Deoxyadenosine + Orthophosphate (R02088, EC 3.1.3.5). Catalysed by 5'-nucleotidase: EH197_09510.
Deoxyadenosine <=> Adenine. Deoxyadenosine + Orthophosphate <=> Adenine + 2-Deoxy-D-ribose 1-phosphate (R02557, EC 2.4.2.1). Catalysed by purine-nucleoside phosphorylase: EH197_22825; purine-nucleoside phosphorylase: deoD.

Modules complete in this genome
Adenine ribonucleotide biosynthesis, IMP => ADP,ATP (M00049)
Guanine ribonucleotide biosynthesis, IMP => GDP,GTP (M00050)
Pyrimidine ribonucleotide biosynthesis, UMP => UDP/UTP,CDP/CTP (M00052)
Deoxyribonucleotide biosynthesis, ADP/GDP/CDP/UDP => dATP/dGTP/dCTP/dUTP (M00053)
Pyrimidine deoxyribonucleotide biosynthesis, UDP => dTTP (M00938)
